A KEGG organism pathway
Organism: Acinetobacter sp. TTH0-4 (Prokaryotes > Bacteria > other Gammaproteobacteria > Acinetobacter)
Genes are placed on KEGG's reference pathway by orthology. The organism may not use every step.
Only part of this genome's gene assignments is listed here.

## Reaction sequence 1
1) Acetyl-CoA + Oxaloacetate <=> Citrate. Citrate + CoA <=> Acetyl-CoA + H2O + Oxaloacetate (R00351, EC 2.3.3.1, 2.3.3.5). Catalysed by citrate synthase: gltA (AMQ28_12220); 2-methylcitrate synthase: AMQ28_14225.
2) Citrate <=> cis-Aconitate. Citrate <=> cis-Aconitate + H2O (R01325, EC 4.2.1.3). Catalysed by aconitate hydratase: AMQ28_00990; aconitate hydratase 2 / 2-methylisocitrate dehydratase: AMQ28_01200.
3) cis-Aconitate <=> Isocitrate. Isocitrate <=> cis-Aconitate + H2O (R01900, EC 4.2.1.3). Catalysed by aconitate hydratase: AMQ28_00990; aconitate hydratase 2 / 2-methylisocitrate dehydratase: AMQ28_01200.
4) Isocitrate => Glyoxylate. Isocitrate <=> Succinate + Glyoxylate (R00479, EC 4.1.3.1). Catalysed by isocitrate/methylisocitrate lyase: AMQ28_03665.
5) Acetyl-CoA + Glyoxylate <=> (S)-Malate. (S)-Malate + CoA <=> Acetyl-CoA + H2O + Glyoxylate (R00472, EC 2.3.3.9). Catalysed by malate synthase: AMQ28_01615.
6) (S)-Malate <=> Oxaloacetate. (S)-Malate + NAD+ <=> Oxaloacetate + NADH + H+ (R00342, EC 1.1.1.37). Catalysed by malate dehydrogenase: AMQ28_10480.

## Further reactions
  Acetyl-CoA => Acetoacetyl-CoA. 2 Acetyl-CoA <=> CoA + Acetoacetyl-CoA (R00238, EC 2.3.1.9). Catalysed by acetyl-CoA C-acetyltransferase: AMQ28_01510, AMQ28_04690, AMQ28_04730.
  2-Phosphoglycolate => Glycolate. 2-Phosphoglycolate + H2O <=> Glycolate + Orthophosphate (R01334, EC 3.1.3.18). Catalysed by phosphoglycolate phosphatase: AMQ28_06235, AMQ28_09360, AMQ28_11405.
  Hydrogen peroxide => Oxygen. 2 Hydrogen peroxide <=> Oxygen + 2 H2O (R00009, EC 1.11.1.6). Catalysed by catalase: AMQ28_06215.
  Glycine => L-Serine. 5,10-Methylenetetrahydrofolate + Glycine + H2O <=> Tetrahydrofolate + L-Serine (R00945, EC 2.1.2.1). Catalysed by glycine hydroxymethyltransferase: glyA (AMQ28_12950).
  Hydroxypyruvate => D-Glycerate. D-Glycerate + NAD+ <=> Hydroxypyruvate + NADH + H+ (R01388, EC 1.1.1.29, 1.1.1.81). Catalysed by glycerate dehydrogenase: AMQ28_04670, AMQ28_06315; glyoxylate/hydroxypyruvate/2-ketogluconate reductase: AMQ28_02195.
  Hydroxypyruvate => D-Glycerate. D-Glycerate + NADP+ <=> Hydroxypyruvate + NADPH + H+ (R01392, EC 1.1.1.79, 1.1.1.81). Catalysed by glyoxylate/hydroxypyruvate/2-ketogluconate reductase: AMQ28_02195.
  Glycine => Ammonia. Glycine + Tetrahydrofolate + NAD+ <=> 5,10-Methylenetetrahydrofolate + Ammonia + CO2 + NADH + H+ (R01221, EC 1.4.1.27). Catalysed by dihydrolipoyl dehydrogenase: AMQ28_12260; glycine cleavage system H protein: AMQ28_00475.
  Glycolate <=> Glyoxylate. Glycolate + NADP+ <=> Glyoxylate + NADPH + H+ (R00465, EC 1.1.1.79). Catalysed by glyoxylate/hydroxypyruvate/2-ketogluconate reductase: AMQ28_02195.
  Glycolate <=> Glyoxylate. Glycolate + NAD+ <=> Glyoxylate + NADH + H+ (R00717, EC 1.1.1.29). Catalysed by glycerate dehydrogenase: AMQ28_04670, AMQ28_06315.
  L-Glutamate => L-Glutamine. ATP + L-Glutamate + Ammonia <=> ADP + Orthophosphate + L-Glutamine (R00253, EC 6.3.1.2). Catalysed by glutamine synthetase: glnA (AMQ28_12765).
  Hydroxypyruvate <=> 2-Hydroxy-3-oxopropanoate (R01394, EC 5.3.1.22). Catalysed by hydroxypyruvate isomerase: AMQ28_10810.
  D-Glycerate <=> 2-Hydroxy-3-oxopropanoate. D-Glycerate + NAD+ <=> 2-Hydroxy-3-oxopropanoate + NADH + H+ (R01745, EC 1.1.1.60). Catalysed by 2-hydroxy-3-oxopropionate reductase: AMQ28_04600.
  D-Glycerate <=> 2-Hydroxy-3-oxopropanoate. D-Glycerate + NADP+ <=> 2-Hydroxy-3-oxopropanoate + NADPH + H+ (R01747, EC 1.1.1.60). Catalysed by 2-hydroxy-3-oxopropionate reductase: AMQ28_04600.
  D-Glycerate => 2-Phospho-D-glycerate. D-Glycerate + ATP <=> 2-Phospho-D-glycerate + ADP (R08572, EC 2.7.1.165). Catalysed by glycerate 2-kinase: AMQ28_05975.
  Acetate => Acetyl-CoA. ATP + Acetate + CoA <=> AMP + Diphosphate + Acetyl-CoA (R00235, EC 6.2.1.1). Catalysed by acetyl-CoA synthetase: AMQ28_01295, AMQ28_08735.
  N-Formylderivatives => Formate. 10-Formyltetrahydrofolate + H2O <=> Formate + Tetrahydrofolate (R00944, EC 3.5.1.10). Catalysed by formyltetrahydrofolate deformylase: AMQ28_05920.

This pathway is Glyoxylate and dicarboxylate metabolism - Acinetobacter sp. TTH0-4.
KEGG pathway att00630
Class: Metabolism > Carbohydrate metabolism

## Modules complete in this genome
  Glyoxylate cycle (M00012)
